A KEGG organism pathway
Organism: Bacillus sp. S3 (Prokaryotes > Bacteria > Bacilli > Bacillus)
Derived from the reference map by orthology, which does not show that the pathway is active here.

Interactions and regulation (reference wiring, genes placed by orthology)
Key: -> activation, -| inhibition, => induced expression, =| repressed expression, --- binding, -+- dissociation, ..> indirect effect, -/- lost interaction, ... state change.
FAY30_10860 [cheA]/FAY30_24735 [cheA]/FAY30_24750 [cheA] -> FAY30_10820 [cheB] (phosphorylation)
the complex of fliY + fliM + fliG ..> the complex of motA + FAY30_10805 [motB]
D-Ribose -> FAY30_13785 [rbsB]/FAY30_23570 [rbsB]
D-Galactose -> mglB
Dipeptide -> FAY30_06230 [dppA]

Genes
FAY30_10815: protein-glutamate O-methyltransferase CheR [K00575; EC 2.1.1.80]
FAY30_24730: protein-glutamate O-methyltransferase CheR [K00575; EC 2.1.1.80]
FAY30_24745: protein-glutamate O-methyltransferase CheR [K00575; EC 2.1.1.80]
fliG (FAY30_11020): flagellar motor switch protein FliG [K02410]
fliM (FAY30_10840): flagellar motor switch protein FliM [K02416]
fliY (FAY30_10845): flagellar motor switch protein FliN [K02417]
motA (FAY30_10810): flagellar motor stator protein MotA [K02556]
FAY30_10805: flagellar motor protein MotB [K02557]
FAY30_10860: chemotaxis protein CheA [K03407; EC 2.7.13.3]
FAY30_24735: response regulator [K03407; EC 2.7.13.3]
FAY30_24750: response regulator [K03407; EC 2.7.13.3]
FAY30_10820: chemotaxis response regulator protein-glutamate methylesterase [K03412; EC 3.1.1.61, 3.5.1.44]
FAY30_13785: sugar ABC transporter substrate-binding protein [K10439]
FAY30_23570: sugar ABC transporter substrate-binding protein [K10439]
mglB (FAY30_02995): galactose/glucose ABC transporter substrate-binding protein MglB [K10540]
FAY30_06230: ABC transporter substrate-binding protein [K12368]

This pathway is Bacterial chemotaxis - Bacillus sp. S3.
KEGG pathway baca02030
Class: Cellular Processes > Cell motility
